Purine metabolism in an organism or community that the file does not name
Subsystem of 2014_06_19_atp_synthase_only (marichards/methanococcus), a genome-scale metabolic model of an organism or community that the file does not name. It holds 31 reactions and 24 genes.
The model file names no subsystems; reactions are grouped by the subsystem or pathway that their identifiers have in BiGG, VMH, KEGG or MetaCyc, so a group may be only a fragment of its pathway.

1. Ribonucleotide reductase: ATP, EC 1.17.4.2
   Reduced thioredoxin + ATP → Oxidized thioredoxin + H2O + dATP  (cytosol)
   Genes: mmp0227

2. ATP:nucleoside-diphosphate phosphatransferase, EC 2.7.4.6
   ATP + dADP ⇌ ADP + dATP  (cytosol)
   Genes: mmp0283

3. ATP:inosine 5'-phosphotransferase, EC 2.7.1.73
   ATP + Inosine ⇌ ADP + IMP  (cytosol)
   Genes: mmp0418

4. IMP 1,2-hydrolase (decyclizing), EC 2.1.2.3, 3.5.4.10
   H2O + IMP ⇌ FAICAR  (cytosol)
   Genes: mmp1373 or mmp1310

5. IMP:NAD+ oxidoreductase, EC 1.1.1.205
   H2O + NAD + IMP ⇌ H + NADH + XMP  (cytosol)
   Genes: mmp0133

6. Xanthosine-5'-phosphate:L-glutamine amido-ligase (AMP-forming), EC 6.3.5.2
   H2O + ATP + L-Glutamine + XMP → H + PPi + L-Glutamate + AMP + GMP  (cytosol)
   Genes: mmp894 and mmp1445

7. ATP:inosine 5'-phosphotransferase, EC 2.7.1.73
   ATP + Guanosine ⇌ ADP + GMP  (cytosol)
   Genes: mmp0418

8. IMP:L-aspartate ligase (GDP-forming), EC 6.3.4.4
   L-Aspartate + GTP + IMP → 2 H + Phosphate + Adenylosuccinate + GDP  (cytosol)
   Genes: mmp1432

9. N6-(1,2-Dicarboxyethyl)AMP AMP-lyase, EC 4.3.2.2
   Adenylosuccinate ⇌ Fumarate + AMP  (cytosol)
   Genes: mmp0971

10. 1-(5'-Phosphoribosyl)-5-amino-4-(N-succinocarboxamide)-imidazole, EC 4.3.2.2
   SAICAR ⇌ Fumarate + AICAR  (cytosol)
   Genes: mmp0971

11. 10-Formyltetrahydrofolate:5'-phosphoribosyl-5-amino-4-, EC 2.1.2.3
   AICAR + 10-Formyltetrahydrofolate → FAICAR + Tetrahydrofolate  (cytosol)

12. 10-Formyltetrahydrofolate:5'-phosphoribosylglycinamide, EC 2.1.2.2
   H + N-Formyl-GAR + Tetrahydrofolate → GAR + 10-Formyltetrahydrofolate  (cytosol)
   Genes: mmp0178 or mmp0179

13. 1-(5-Phosphoribosyl)-5-amino-4-carboxyimidazole:L-aspartate ligase, EC 6.3.2.6
   5'-Phosphoribosyl-4-carboxy-5-aminoimidazole + ATP + L-Aspartate → 2 H + Phosphate + ADP + SAICAR  (cytosol)
   Genes: mmp0540

14. 5'-Phosphoribosylformylglycinamide:L-glutamine amido-ligase, EC 6.3.5.3
   H2O + ATP + L-Glutamine + N-Formyl-GAR → H + Phosphate + ADP + 5'-Phosphoribosylformylglycinamidine + L-Glutamate  (cytosol)
   Genes: mmp0178 and (mmp0179 or mmp0882) and mmp0179

15. 2-(Formamido)-N1-(5-phosphoribosyl)acetamidine cyclo-ligase, EC 6.3.3.1
   ATP + 5'-Phosphoribosylformylglycinamidine ⇌ H + Phosphate + ADP + AIR  (cytosol)
   Genes: mmp1254 or mmp0882

16. ADPribose ribophosphohydrolase, EC 3.6.1.-, 3.6.1.13, 3.6.1.21
   H2O + ADPribose → ribose-5-phosphate + AMP  (cytosol)
   Genes: mmp0339

17. 5'-Inosinate phosphoribohydrolase, EC 3.2.2.12
   ribose-5-phosphate + HYXN → H2O + IMP  (cytosol)

18. ATP:nucleoside-diphosphate phosphatransferase, EC 2.7.4.6
   ATP + IDP ⇌ ADP + ITP  (cytosol)
   Genes: mmp0283

19. Ribonucleotide reductase: GTP, EC 1.17.4.2
   Reduced thioredoxin + GTP → Oxidized thioredoxin + H2O + dGTP  (cytosol)
   Genes: mmp0227

20. ATP:nucleoside-diphosphate phosphatransferase, EC 2.7.4.6
   ATP + dGDP ⇌ ADP + dGTP  (cytosol)
   Genes: mmp0283

21. 5-Phosphoribosylamine:pyrophosphate phosphoribosyltransferase, EC 2.4.2.14
   H2O + L-Glutamine + PRPP → PPi + L-Glutamate + 5-Phosphoribosylamine  (cytosol)
   Genes: mmp1146

22. 5-Phospho-D-ribosylamine:glycine ligase (ADP-forming), EC 6.3.4.13
   ATP + Glycine + 5-Phosphoribosylamine → H + Phosphate + ADP + GAR  (cytosol)
   Genes: mmp0392

23. 1-(5-Phospho-D-ribosyl)-5-amino-4-imidazolecarboxylate carboxy-lyase, EC 4.1.1.21
   H + 5'-Phosphoribosyl-4-carboxy-5-aminoimidazole → CO2 + AIR  (cytosol)
   Genes: mmp0282

24. AMP:pyrophosphate phosphoribosyltransferase, EC 2.4.2.7, 2.4.2.8
   Adenine + PRPP → PPi + AMP  (cytosol)
   Genes: mmp0660 or mmp0145

25. ATP pyrophosphate-lyase (cyclizing), EC 4.6.1.1
   ATP → PPi + cAMP  (cytosol)
   Genes: mmp1064 or mmp1120

26. ATP:nucleoside-diphosphate phosphatransferase, EC 2.7.4.6
   ATP + GDP ⇌ ADP + GTP  (cytosol)
   Genes: mmp0283

27. ATP phosphohydrolase (protein-secreting), EC 3.6.1.15, 3.6.1.3, 3.6.1.5
   H2O + ATP → H + Phosphate + ADP  (cytosol)

28. rxn04457
   H + 5-Hydroxy-2-oxo-4-ureido-2_5-dihydro-1H-imidazole-5-carboxylate → CO2 + R-Allantoin  (cytosol)

29. rxn04456, EC 4.1.1.-
   H + 5-Hydroxy-2-oxo-4-ureido-2_5-dihydro-1H-imidazole-5-carboxylate → CO2 + Allantoin  (cytosol)

30. ATP:sulfate adenylyltransferase, EC 2.7.7.4
   H + ATP + Sulfate → PPi + APS  (cytosol)
   Genes: mmp0941

31. ATP:adenosine 5'-phosphotransferase, EC 2.7.1.20, 2.7.1.74
   ATP + Adenosine → ADP + AMP  (cytosol)
   Genes: mmp0418

Genes: mmp1254, mmp0882, mmp0227, mmp0418, mmp0283, mmp1373, mmp1310, mmp0971, mmp0540, mmp0178, mmp0179, mmp0339, mmp1146, mmp0133, mmp0282, mmp0660, mmp0145, mmp1432, mmp1064, mmp1120, mmp0392, mmp894, mmp1445, mmp0941